Biosynthesis of various plant secondary metabolites - Nocardioides sp. S5-5
KEGG pathway nocs00999
Organism: Nocardioides sp. S5-5
Derived from the reference map by orthology, which does not show that the pathway is active here.
Only part of this genome's gene assignments is listed here.
Class: Metabolism > Biosynthesis of other secondary metabolites

[Reactions]
- L-Methionine => S-Adenosyl-L-methionine. Orthophosphate + Diphosphate + S-Adenosyl-L-methionine <=> ATP + L-Methionine + H2O (R00177, EC 2.5.1.6). Catalysed by S-adenosylmethionine synthetase: metK (ACUP6Y_11050).
